AGORA2 Escherichia fergusonii ECD227: NAD metabolism
Organism: Escherichia fergusonii ECD227
18 reactions and 17 genes.

reaction | equation | compartment | EC | gene rule | PMID
ASPO1: L-aspartate oxidase | L-aspartate + Water + O2 -> Hydrogen peroxide + Ammonium + Oxaloacetate | cytosol | 1.4.3.16 | ECD227_RS18505 | -
ASPO5: L-aspartate oxidase | L-aspartate + Fumarate -> proton + Iminoaspartate + Succinate | cytosol | 1.4.3.16 | - | -
QULNS: quinolinate synthase | Dihydroxyacetone phosphate + Iminoaspartate -> 2 Water + hydrogenphosphate + quinolinate(2-) | cytosol | 4.1.99.- | 981367.3.2382.peg | -
NNDPR: Nicotinate-Nucleotide Diphosphorylase (Carboxylating) | 2 proton + 5-Phospho-alpha-D-ribose 1-diphosphate + quinolinate(2-) -> Carbon dioxide + Nicotinate D-ribonucleotide + Diphosphate | cytosol | 2.4.2.19 | 981367.3.173.peg | -
NNATr: Nicotinate-Nucleotide Adenylyltransferase | ATP + proton + Nicotinate D-ribonucleotide -> Deamino-NAD+ + Diphosphate | cytosol | 2.7.7.1, 2.7.7.18 | 981367.3.2501.peg | -
NADS1: NAD synthase (nh3) | ATP + Deamino-NAD+ + Ammonium -> AMP + proton + Nicotinamide adenine dinucleotide + Diphosphate | cytosol | 6.3.1.5, 6.3.5.1 | 981367.3.1305.peg | -
NNDMBRT: Nicotinate-nucleotide dimethylbenzimidazole phosphoribosyltransferase | 5,6-Dimethylbenzimidazole + Nicotinate D-ribonucleotide -> N1-(5-Phospho-alpha-D-ribosyl)-5,6-dimethylbenzimidazole + proton + Nicotinate | cytosol | 2.4.2.21 | - | -
NAPRT: NAPRTase | proton + Nicotinate + 5-Phospho-alpha-D-ribose 1-diphosphate -> Nicotinate D-ribonucleotide + Diphosphate | cytosol | 2.4.2.11 | ECD227_RS16005 | -
NT5C: Nicotinate D-Ribonucleotide Phosphohydrolase | Water + Nicotinate D-ribonucleotide -> Nicotinate D-ribonucleoside + hydrogenphosphate | cytosol | 3.1.3.-, 3.1.3.5 | ECD227_RS18365 or ECD227_RS04065 | -
NP1_r: nucleotide phosphatase | proton + Nicotinate + alpha-D-Ribose 1-phosphate <-> Nicotinate D-ribonucleoside + hydrogenphosphate | cytosol | 2.4.2.1 | ECD227_RS20615 | -
ASPO6: L-aspartate oxidase | L-aspartate + O2 -> Hydrogen peroxide + proton + Iminoaspartate | cytosol | 1.4.3.16 | 981367.3.506.peg | -
NADK: NAD Kinase | ATP + Nicotinamide adenine dinucleotide -> ADP + proton + Nicotinamide adenine dinucleotide phosphate | cytosol | 2.7.1.23 | ECD227_RS18645 | -
NADK2: NAD kinase (dTTP) | dTTP + Nicotinamide adenine dinucleotide -> dTDP + proton + Nicotinamide adenine dinucleotide phosphate | cytosol | 2.7.1.23 | ECD227_RS18645 | -
NMNAT: nicotinamide-nucleotide adenylyltransferase | ATP + proton + NMN -> Nicotinamide adenine dinucleotide + Diphosphate | cytosol | 2.7.7.1, 2.7.7.18 | ECD227_RS02525 or ECD227_RS20585 | -
NMNPH: NMN phosphatase | ADP + proton + NMN -> ATP + N-Ribosylnicotinamide | cytosol | 3.1.3.2 | ECD227_RS20585 or ECD227_RS02525 | -
PNP: Purine-Nucleoside Phosphorylase | hydrogenphosphate + N-Ribosylnicotinamide <-> proton + Nicotinamide + alpha-D-Ribose 1-phosphate | cytosol | 2.4.2.-, 2.4.2.1 | ECD227_RS20615 | -
NNAM: nicotinamidase | Water + Nicotinamide -> Nicotinate + Ammonium | cytosol | 3.5.1.19 | ECD227_RS14985 | -
THD1: NAD(P) transhydrogenase (B-specific) | Nicotinamide adenine dinucleotide + Nicotinamide adenine dinucleotide phosphate - reduced <-> Nicotinamide adenine dinucleotide - reduced + Nicotinamide adenine dinucleotide phosphate | cytosol | 1.6.1.1 | ECD227_RS04170 or ECD227_RS14355 or ECD227_RS14350 | -

Genes: ECD227_RS18505, 981367.3.506.peg, ECD227_RS18645, 981367.3.1305.peg, ECD227_RS16005, ECD227_RS02525, ECD227_RS20585, ECD227_RS14985, 981367.3.2501.peg, 981367.3.173.peg, ECD227_RS20615, ECD227_RS18365, ECD227_RS04065, 981367.3.2382.peg, ECD227_RS04170, ECD227_RS14355, ECD227_RS14350